Pathway: Riboflavin metabolism - Methanosphaera sp. BMS
KEGG pathway metb00740
Organism: Methanosphaera sp. BMS (Prokaryotes > Archaea > Methanobacteriota > Methanosphaera)
Derived from the reference map by orthology, which does not show that the pathway is active here.
Only part of this genome's gene assignments is listed here.
Class: Metabolism > Metabolism of cofactors and vitamins

Riboflavin biosynthesis, fungi, GTP => riboflavin/FMN/FAD (module M00911, partly present):
Step 1: GTP => 2,5-Diamino-6-(5-phospho-D-ribosylamino)pyrimidin-4(3H)-one. Reaction R00425.
Step 2: 2,5-Diamino-6-(5-phospho-D-ribosylamino)pyrimidin-4(3H)-one => 2,5-Diamino-6-(5-phospho-D-ribitylamino)pyrimidin-4(3H)-one. 2,5-Diamino-6-(5-phospho-D-ribosylamino)pyrimidin-4(3H)-one + NADH + H+ <=> 2,5-Diamino-6-(5-phospho-D-ribitylamino)pyrimidin-4(3H)-one + NAD+ (R09375, EC 1.1.1.302). Catalysed by 2,5-diamino-6-(ribosylamino)-4(3H)-pyrimidinone 5'-phosphate reductase: AW729_09840. Alternatively: 2,5-Diamino-6-(5-phospho-D-ribosylamino)pyrimidin-4(3H)-one + NADPH + H+ <=> 2,5-Diamino-6-(5-phospho-D-ribitylamino)pyrimidin-4(3H)-one + NADP+ (R09376, EC 1.1.1.302). Catalysed by 2,5-diamino-6-(ribosylamino)-4(3H)-pyrimidinone 5'-phosphate reductase: AW729_09840.
Step 3: 2,5-Diamino-6-(5-phospho-D-ribitylamino)pyrimidin-4(3H)-one => 5-Amino-6-(5'-phospho-D-ribitylamino)uracil. Reaction R09377.
Step 4: 5-Amino-6-(5'-phospho-D-ribitylamino)uracil => 5-Amino-6-(1-D-ribitylamino)uracil. Reaction R07280.
Step 5: New starting compound: D-Ribulose 5-phosphate => L-3,4-Dihydroxybutan-2-one 4-phosphate. D-Ribulose 5-phosphate <=> L-3,4-Dihydroxybutan-2-one 4-phosphate + Formate (R07281, EC 4.1.99.12). Catalysed by 3,4-dihydroxy 2-butanone 4-phosphate synthase: AW729_03225.
Step 6: 5-Amino-6-(1-D-ribitylamino)uracil + L-3,4-Dihydroxybutan-2-one 4-phosphate => 6,7-Dimethyl-8-(D-ribityl)lumazine. 5-Amino-6-(1-D-ribitylamino)uracil + L-3,4-Dihydroxybutan-2-one 4-phosphate <=> 6,7-Dimethyl-8-(D-ribityl)lumazine + 2 H2O + Orthophosphate (R04457, EC 2.5.1.78). Catalysed by 6,7-dimethyl-8-ribityllumazine synthase: AW729_07935.
Step 7: 6,7-Dimethyl-8-(D-ribityl)lumazine => Riboflavin. 2 6,7-Dimethyl-8-(D-ribityl)lumazine <=> Riboflavin + 5-Amino-6-(1-D-ribitylamino)uracil (R00066, EC 2.5.1.9). Catalysed by riboflavin synthase: AW729_09540.
Step 8: Riboflavin => FMN. Reaction R00549.
Step 9: FMN => FAD. ATP + FMN <=> Diphosphate + FAD (R00161, EC 2.7.7.2). Catalysed by FAD synthetase: AW729_05110.

Further reactions:
GTP => 2-Amino-5-formylamino-6-(5-phospho-D-ribosylamino)pyrimidin-4(3H)-one. GTP + 3 H2O <=> 2-Amino-5-formylamino-6-(5-phospho-D-ribosylamino)pyrimidin-4(3H)-one + 2 Orthophosphate (R07306, EC 3.5.4.29). Catalysed by GTP cyclohydrolase IIa: AW729_08500.
2-Amino-5-formylamino-6-(5-phospho-D-ribosylamino)pyrimidin-4(3H)-one => 2,5-Diamino-6-(5-phospho-D-ribosylamino)pyrimidin-4(3H)-one. 2-Amino-5-formylamino-6-(5-phospho-D-ribosylamino)pyrimidin-4(3H)-one + H2O <=> 2,5-Diamino-6-(5-phospho-D-ribosylamino)pyrimidin-4(3H)-one + Formate (R09374, EC 3.5.1.102). Catalysed by 2-amino-5-formylamino-6-ribosylaminopyrimidin-4(3H)-one 5'-monophosphate deformylase: AW729_09880.
Riboflavin => FMN. CTP + Riboflavin <=> CDP + FMN (R08574, EC 2.7.1.161). Catalysed by riboflavin kinase, archaea type: AW729_06220.
Dimethylallyl phosphate + Reduced FMN => Prenylated FMNH2. Dimethylallyl phosphate + Reduced FMN <=> Prenylated FMNH2 + Orthophosphate (R11225, EC 2.5.1.129). Catalysed by flavin prenyltransferase: AW729_06745.
Prenol => Dimethylallyl phosphate. Prenol + ATP <=> Dimethylallyl phosphate + ADP (R12897, EC 2.7.1.-). Catalysed by hydroxyethylthiazole kinase: AW729_03250, AW729_03395.
